Path2Models BMID000000140870: Naphthalene degradation
Organism: Yersinia pestis (strain D106004)
2 reactions and 2 genes.
The model assigns no subsystems; reactions are grouped by the KEGG pathway of their KEGG reaction, so a group may be only a fragment of its pathway. Arrows are two-way because the pipeline did not curate directions.

1. 1-hydroxymethylnaphthalene:NAD+ oxidoreductase (MNXR16994_i), EC 1.1.1.1
   H(+) + NADH(2-) + 1-naphthaldehyde ⇌ (1-naphthyl)methanol + NAD(+)  (intracellular)
   Genes: YPD4_1335 or YPD4_1917

2. (2-naphthyl)methanol:NAD+ oxidoreductase (MNXR12173_i), EC 1.1.1.1, 1.1.1.90
   H(+) + NADH(2-) + 2-naphthaldehyde ⇌ (2-naphthyl)methanol + NAD(+)  (intracellular)
   Genes: YPD4_1335 or YPD4_1917